Vitamins and Cofactor Biosynthesis in Acidipropionibacterium acidipropionici CGMCC 1 2230
Subsystem of EMBL GEMs Acidipropionibacterium acidipropionici CGMCC 1 2230, a genome-scale metabolic model of Acidipropionibacterium acidipropionici CGMCC 1 2230. It holds 6 reactions and 4 genes.
The model file names no subsystems; reactions are grouped by the subsystem or pathway that their identifiers have in BiGG, VMH, KEGG or MetaCyc, so a group may be only a fragment of its pathway.

- CoA + H2O => 2 H+ + Pantetheine 4'-phosphate + Adenosine 3',5'-bisphosphate in the cytosol. Acyl Carrier Protein Synthase (EC 3.6.1.-), encoded by WP_097959161.1.
- 4-Amino-5-hydroxymethyl-2-methylpyrimidine + CTP => 4-Amino-2-methyl-5-phosphomethylpyrimidine + CDP + H+ in the cytosol. Hydroxymethylpyrimidine kinase (CTP), encoded by thiD.
- 4-Amino-5-hydroxymethyl-2-methylpyrimidine + UTP => 4-Amino-2-methyl-5-phosphomethylpyrimidine + H+ + UDP in the cytosol. Hydroxymethylpyrimidine kinase (UTP), encoded by thiD.
- 4-Amino-5-hydroxymethyl-2-methylpyrimidine + GTP => 4-Amino-2-methyl-5-phosphomethylpyrimidine + GDP + H+ in the cytosol. Hydroxymethylpyrimidine kinase (GTP), encoded by thiD.
- 2-C-methyl-D-erythritol 2,4-cyclodiphosphate + H+ + Ferredoxin (reduced form 4:2) => 1-hydroxy-2-methyl-2-(E)-butenyl 4-diphosphate + H2O + Ferredoxin (oxidized form 4:2) in the cytosol. 2C-methyl-D-erythritol 2,4 cyclodiphosphate dehydratase, encoded by ispG.
- D-4'-Phosphopantothenate + CTP + L-Cysteine => N-((R)-4-Phosphopantothenoyl)-L-cysteine + CDP + H+ + Phosphate in the cytosol. Phosphopantothenate-cysteine ligase (EC 6.3.2.5), encoded by coaBC.